Pathway: Microbial metabolism in diverse environments - Microbacterium protaetiae (part 2 of 2)
KEGG pathway mprt01120
Organism: Microbacterium protaetiae (Prokaryotes > Bacteria > Actinomycetota > Microbacterium)
Projected from a reference pathway through KEGG orthologs, so not all of it need apply to this organism.

Further reactions
* Oxaloacetate <=> Phosphoenolpyruvate. GTP + Oxaloacetate <=> GDP + Phosphoenolpyruvate + CO2 (R00431, EC 4.1.1.32). Catalysed by phosphoenolpyruvate carboxykinase (GTP): ET475_01875.
* Oxaloacetate <=> Phosphoenolpyruvate. ITP + Oxaloacetate <=> IDP + Phosphoenolpyruvate + CO2 (R00726, EC 4.1.1.32). Catalysed by phosphoenolpyruvate carboxykinase (GTP): ET475_01875.
* Adipate semialdehyde <=> Adipate. Adipate semialdehyde + NADP+ + H2O <=> Adipate + NADPH + H+ (R05099, EC 1.2.1.4). Catalysed by NADP-dependent aldehyde dehydrogenase: ET475_03200.
* L-Glutamate <=> L-Glutamine. 2 L-Glutamate + NADP+ <=> L-Glutamine + 2-Oxoglutarate + NADPH + H+ (R00114, EC 1.4.1.13). Catalysed by glutamate synthase (NADPH) large chain: gltB; glutamate synthase (NADPH) small chain: ET475_15360.
* 2-Oxoglutarate <=> Succinyl-CoA. 2-Oxoglutarate + CoA + NAD+ <=> Succinyl-CoA + CO2 + NADH + H+ (R08549, EC 1.2.1.105). Catalysed by dihydrolipoyl dehydrogenase: lpdA; multifunctional 2-oxoglutarate metabolism enzyme: ET475_12270.
* 4-Aminobutanoate <=> Succinate semialdehyde. 4-Aminobutanoate + 2-Oxoglutarate <=> Succinate semialdehyde + L-Glutamate (R01648, EC 2.6.1.19). Catalysed by 4-aminobutyrate aminotransferase / (S)-3-amino-2-methylpropionate transaminase / 5-aminovalerate transaminase: gabT.
* L-Glutamate <=> L-Glutamyl-tRNA(Glu). tRNA(Glu) + L-Glutamate + ATP <=> L-Glutamyl-tRNA(Glu) + Diphosphate + AMP (R05578, EC 6.1.1.17). Catalysed by glutamyl-tRNA synthetase: ET475_14680.
* L-Glutamyl-tRNA(Glu) <=> (S)-4-Amino-5-oxopentanoate. L-Glutamyl-tRNA(Glu) + NADPH + H+ <=> (S)-4-Amino-5-oxopentanoate + tRNA(Glu) + NADP+ (R04109, EC 1.2.1.70). Catalysed by glutamyl-tRNA reductase: ET475_04915.
* (S)-4-Amino-5-oxopentanoate <=> 5-Aminolevulinate. 5-Aminolevulinate <=> (S)-4-Amino-5-oxopentanoate (R02272, EC 5.4.3.8). Catalysed by glutamate-1-semialdehyde 2,1-aminomutase: hemL (ET475_04950).
* 5-Aminolevulinate <=> Porphobilinogen. 2 5-Aminolevulinate <=> Porphobilinogen + 2 H2O (R00036, EC 4.2.1.24). Catalysed by porphobilinogen synthase: hemB (ET475_04945).
* Porphobilinogen <=> Hydroxymethylbilane. 4 Porphobilinogen + H2O <=> Hydroxymethylbilane + 4 Ammonia (R00084, EC 2.5.1.61). Catalysed by hydroxymethylbilane synthase: ET475_04940.
* Hydroxymethylbilane <=> Uroporphyrinogen III. Hydroxymethylbilane <=> Uroporphyrinogen III + H2O (R03165, EC 4.2.1.75). Catalysed by uroporphyrinogen-III synthase: ET475_03965, ET475_14915.
* Uroporphyrinogen III <=> Precorrin 2. 2 S-Adenosyl-L-methionine + Uroporphyrinogen III <=> 2 S-Adenosyl-L-homocysteine + Precorrin 2 (R03194, EC 2.1.1.107). Catalysed by uroporphyrin-III C-methyltransferase / precorrin-2 dehydrogenase / sirohydrochlorin ferrochelatase: cobA (ET475_14920); uroporphyrin-III C-methyltransferase: cobA (ET475_05165).
* Precorrin 2 <=> Sirohydrochlorin. Precorrin 2 + NAD+ <=> Sirohydrochlorin + NADH + H+ (R03947, EC 1.3.1.76). Catalysed by uroporphyrin-III C-methyltransferase / precorrin-2 dehydrogenase / sirohydrochlorin ferrochelatase: cobA.
* Isocitrate <=> Glyoxylate. Isocitrate <=> Succinate + Glyoxylate (R00479, EC 4.1.3.1). Catalysed by isocitrate/methylisocitrate lyase: aceA.
* 3-Phospho-D-glycerate <=> 3-Phosphonooxypyruvate. 3-Phospho-D-glycerate + NAD+ <=> 3-Phosphonooxypyruvate + NADH + H+ (R01513, EC 1.1.1.95). Catalysed by D-3-phosphoglycerate dehydrogenase / 2-oxoglutarate reductase: ET475_14645.
* D-Fructose 6-phosphate <=> D-Fructose 1,6-bisphosphate. Diphosphate + D-Fructose 6-phosphate <=> Orthophosphate + D-Fructose 1,6-bisphosphate (R00764, EC 2.7.1.90). Catalysed by ATP-dependent phosphofructokinase / diphosphate-dependent phosphofructokinase: ET475_12720.
* D-Ribose 5-phosphate <=> 5-Phospho-alpha-D-ribose 1-diphosphate. ATP + D-Ribose 5-phosphate <=> AMP + 5-Phospho-alpha-D-ribose 1-diphosphate (R01049, EC 2.7.6.1). Catalysed by ribose-phosphate pyrophosphokinase: ET475_13370.
* L-Serine <=> O-Acetyl-L-serine. L-Serine + Acetyl-CoA <=> O-Acetyl-L-serine + CoA (R00586, EC 2.3.1.30). Catalysed by serine O-acetyltransferase: cysE (ET475_12500).
* Hydrogen sulfide + O-Acetyl-L-serine <=> Acetate + L-Cysteine. O-Acetyl-L-serine + Hydrogen sulfide <=> L-Cysteine + Acetate (R00897, EC 2.5.1.47). Catalysed by cysteine synthase: ET475_06480, cysK (ET475_12505).
* L-Serine <=> 5,10-Methylenetetrahydromethanopterin. L-Serine + 5,6,7,8-Tetrahydromethanopterin <=> 5,10-Methylenetetrahydromethanopterin + Glycine + H2O (R09099, EC 2.1.2.1). Catalysed by glycine hydroxymethyltransferase: ET475_02235.
* 2-Phospho-D-glycerate <=> 3-Phospho-D-glycerate (R01518, EC 5.4.2.11). Catalysed by 2,3-bisphosphoglycerate-dependent phosphoglycerate mutase: ET475_01250.
* alpha-D-Glucose 6-phosphate <=> beta-D-Fructose 6-phosphate (R02740, EC 5.3.1.9). Catalysed by glucose-6-phosphate isomerase: ET475_10420, ET475_17235.
* Phenol <=> Catechol. Phenol + Oxygen + NADPH + H+ <=> Catechol + NADP+ + H2O (R00815, EC 1.14.13.7). Catalysed by phenol 2-monooxygenase (NADPH): ET475_02095, ET475_04430.
* 3,4-Dihydroxybenzoate <=> 3-Carboxy-cis,cis-muconate. 3,4-Dihydroxybenzoate + Oxygen <=> 3-Carboxy-cis,cis-muconate (R01631, EC 1.13.11.3). Catalysed by protocatechuate 3,4-dioxygenase, alpha subunit: pcaG (ET475_04410); protocatechuate 3,4-dioxygenase, beta subunit: pcaH (ET475_04415).
* 4-Hydroxybenzoate <=> 3,4-Dihydroxybenzoate. 4-Hydroxybenzoate + Oxygen + NADPH + H+ <=> 3,4-Dihydroxybenzoate + NADP+ + H2O (R01298, EC 1.14.13.2). Catalysed by p-hydroxybenzoate 3-monooxygenase: ET475_04440.
* 2,3-Dihydroxytoluene <=> 2-Hydroxy-6-keto-2,4-heptadienoate. 2,3-Dihydroxytoluene + Oxygen <=> 2-Hydroxy-6-keto-2,4-heptadienoate (R04089, EC 1.13.11.2). Catalysed by catechol 2,3-dioxygenase: ET475_04270; catechol 2,3-dioxygenase: ET475_06240.
* 3-Cresol <=> 2,3-Dihydroxytoluene. 3-Cresol + Oxygen + NADPH + H+ <=> 2,3-Dihydroxytoluene + NADP+ + H2O (R03566, EC 1.14.13.7). Catalysed by phenol 2-monooxygenase (NADPH): ET475_02095, ET475_04430.
* 3-Hydroxybenzaldehyde <=> 3-Hydroxybenzoate. 3-Hydroxybenzaldehyde + NAD+ + H2O <=> 3-Hydroxybenzoate + NADH + H+ (R07667, EC 1.2.1.28). Catalysed by benzaldehyde dehydrogenase (NAD): ET475_10305.
* 4-Hydroxybenzaldehyde <=> 4-Hydroxybenzoate. 4-Hydroxybenzaldehyde + NAD+ + H2O <=> 4-Hydroxybenzoate + NADH + H+ (R01293, EC 1.2.1.28). Catalysed by benzaldehyde dehydrogenase (NAD): ET475_10305.
* D-Gluconic acid <=> 6-Phospho-D-gluconate. ATP + D-Gluconic acid <=> ADP + 6-Phospho-D-gluconate (R01737, EC 2.7.1.12). Catalysed by gluconokinase: ET475_06885, ET475_07760.
* 2-Dehydro-3-deoxy-D-gluconate <=> (4S)-4,6-Dihydroxy-2,5-dioxohexanoate. 2-Dehydro-3-deoxy-D-gluconate + NAD+ <=> (4S)-4,6-Dihydroxy-2,5-dioxohexanoate + NADH + H+ (R01542, EC 1.1.1.127). Catalysed by 2-dehydro-3-deoxy-D-gluconate 5-dehydrogenase: kduD (ET475_09815).
* L-Aspartate 4-semialdehyde <=> (2S,4S)-4-Hydroxy-2,3,4,5-tetrahydrodipicolinate. L-Aspartate 4-semialdehyde + Pyruvate <=> (2S,4S)-4-Hydroxy-2,3,4,5-tetrahydrodipicolinate + H2O (R10147, EC 4.3.3.7). Catalysed by 4-hydroxy-tetrahydrodipicolinate synthase: dapA (ET475_12890).
* 2-Oxohept-3-enedioate <=> 2,4-Dihydroxyhept-2-enedioate. 2-Oxohept-3-enedioate + H2O <=> 2,4-Dihydroxyhept-2-enedioate (R04132, EC 4.2.1.-). Catalysed by 2-oxo-hept-3-ene-1,7-dioate hydratase: hpaH (ET475_02130).
* 3-Oxopimeloyl-CoA <=> Glutaryl-CoA. 3-Oxopimeloyl-CoA + CoA <=> Glutaryl-CoA + Acetyl-CoA (R05586, EC 2.3.1.16). Catalysed by acetyl-CoA acyltransferase: ET475_03625, ET475_15815.
* Ammonia <=> L-Glutamine. ATP + L-Glutamate + Ammonia <=> ADP + Orthophosphate + L-Glutamine (R00253, EC 6.3.1.2). Catalysed by glutamine synthetase: glnA (ET475_15955), glnA (ET475_15970).
* Acrylic acid <=> Acrylamide. Acrylic acid + Ammonia <=> Acrylamide + H2O (R05551, EC 3.5.1.4). Catalysed by amidase: ET475_11570.
* 3-Oxoadipate <=> 3-Oxoadipyl-CoA. Succinyl-CoA + 3-Oxoadipate <=> Succinate + 3-Oxoadipyl-CoA (R02990, EC 2.8.3.6). Catalysed by 3-oxoadipate CoA-transferase, alpha subunit: ET475_04300; 3-oxoadipate CoA-transferase, beta subunit: ET475_04295.
* Thiosulfate <=> Sulfite. Thiosulfate + Cyanide ion <=> Sulfite + Thiocyanate (R01931, EC 2.8.1.1). Catalysed by thiosulfate/3-mercaptopyruvate sulfurtransferase: ET475_08875, ET475_15790.
* Parapyruvate <=> Pyruvate. Parapyruvate <=> 2 Pyruvate (R00008, EC 4.1.3.17). Catalysed by 4-hydroxy-4-methyl-2-oxoglutarate aldolase: ET475_01805.
* D-Glucose 1-phosphate <=> UDP-glucose. UTP + D-Glucose 1-phosphate <=> Diphosphate + UDP-glucose (R00289, EC 2.7.7.9). Catalysed by UTP--glucose-1-phosphate uridylyltransferase: galU (ET475_12565).
* UDP-glucose <=> UDP-glucuronate. UDP-glucose + H2O + 2 NAD+ <=> UDP-glucuronate + 2 NADH + 2 H+ (R00286, EC 1.1.1.22). Catalysed by UDPglucose 6-dehydrogenase: ET475_11895.
* 4-Carboxy-4-hydroxy-2-oxoadipate <=> Pyruvate + Oxaloacetate. 4-Carboxy-4-hydroxy-2-oxoadipate <=> Oxaloacetate + Pyruvate (R00350, EC 4.1.3.17). Catalysed by 4-hydroxy-4-methyl-2-oxoglutarate aldolase: ET475_01805.
* O-Phospho-L-serine <=> L-Serine. O-Phospho-L-serine + H2O <=> L-Serine + Orthophosphate (R00582, EC 3.1.3.3). Catalysed by phosphoserine phosphatase: serB (ET475_17095).
* Ethanol <=> Acetaldehyde. Ethanol + NAD+ <=> Acetaldehyde + NADH + H+ (R00754, EC 1.1.1.1). Catalysed by alcohol dehydrogenase: ET475_01990; alcohol dehydrogenase, propanol-preferring: ET475_09990, adhP (ET475_11550).
* D-Fructose 1-phosphate <=> Glycerone phosphate. D-Fructose 1-phosphate <=> Glycerone phosphate + D-Glyceraldehyde (R02568, EC 4.1.2.13). Catalysed by fructose-bisphosphate aldolase, class II: fbaA.
* alpha-D-Glucose <=> beta-D-Glucose (R01602, EC 5.1.3.3). Catalysed by aldose 1-epimerase: ET475_10175.
* beta-D-Glucose <=> beta-D-Glucose 6-phosphate. ATP + beta-D-Glucose <=> ADP + beta-D-Glucose 6-phosphate (R01600, EC 2.7.1.2). Catalysed by glucokinase: ET475_04735; glucokinase: ET475_02290.
* beta-D-Glucose <=> beta-D-Glucose 6-phosphate. Polyphosphate + beta-D-Glucose <=> Polyphosphate + beta-D-Glucose 6-phosphate (R02187, EC 2.7.1.63). Catalysed by polyphosphate glucokinase: ET475_15980.
* alpha-D-Glucose <=> alpha-D-Glucose 6-phosphate. ATP + alpha-D-Glucose <=> ADP + alpha-D-Glucose 6-phosphate (R01786, EC 2.7.1.2). Catalysed by glucokinase: ET475_04735; glucokinase: ET475_02290.
* alpha-D-Glucose <=> alpha-D-Glucose 6-phosphate. Polyphosphate + alpha-D-Glucose <=> Polyphosphate + alpha-D-Glucose 6-phosphate (R02189, EC 2.7.1.63). Catalysed by polyphosphate glucokinase: ET475_15980.
* D-Glucose 1-phosphate <=> alpha-D-Glucose 6-phosphate (R00959, EC 5.4.2.2). Catalysed by phosphoglucomutase: ET475_09855.
* myo-Inositol <=> 2,4,6/3,5-Pentahydroxycyclohexanone. myo-Inositol + NAD+ <=> 2,4,6/3,5-Pentahydroxycyclohexanone + NADH + H+ (R01183, EC 1.1.1.18). Catalysed by myo-inositol 2-dehydrogenase / D-chiro-inositol 1-dehydrogenase: ET475_03740, iolG (ET475_06380), ET475_06385.
* 2,4,6/3,5-Pentahydroxycyclohexanone <=> 3D-3,5/4-Trihydroxycyclohexane-1,2-dione. 2,4,6/3,5-Pentahydroxycyclohexanone <=> 3D-3,5/4-Trihydroxycyclohexane-1,2-dione + H2O (R02782, EC 4.2.1.44). Catalysed by inosose dehydratase: ET475_03735, ET475_06390.
* 3D-3,5/4-Trihydroxycyclohexane-1,2-dione <=> 5-Deoxy-D-glucuronate. 3D-3,5/4-Trihydroxycyclohexane-1,2-dione + H2O <=> 5-Deoxy-D-glucuronate (R08603, EC 3.7.1.22). Catalysed by 3D-(3,5/4)-trihydroxycyclohexane-1,2-dione acylhydrolase (decyclizing): iolD (ET475_03725), iolD (ET475_06370).
* 5-Deoxy-D-glucuronate <=> 2-Deoxy-5-keto-D-gluconic acid (R08503, EC 5.3.1.30). Catalysed by 5-deoxy-glucuronate isomerase: iolB (ET475_03730), iolB (ET475_06345).
* 2-Deoxy-5-keto-D-gluconic acid <=> 2-Deoxy-5-keto-D-gluconic acid 6-phosphate. 2-Deoxy-5-keto-D-gluconic acid + ATP <=> 2-Deoxy-5-keto-D-gluconic acid 6-phosphate + ADP (R05661, EC 2.7.1.92). Catalysed by 5-dehydro-2-deoxygluconokinase: iolC (ET475_03760).
* Benzoyl phosphate <=> Benzoate. Benzoyl phosphate + H2O <=> Benzoate + Orthophosphate (R01421, EC 3.6.1.7). Catalysed by acylphosphatase: ET475_11340.
* Delta4-Dafachronic acid <=> (25S)-3-Oxocholest-4-en-26-oyl-CoA. ATP + Delta4-Dafachronic acid + CoA <=> AMP + Diphosphate + (25S)-3-Oxocholest-4-en-26-oyl-CoA (R10770, EC 6.2.1.42). Catalysed by 3-oxocholest-4-en-26-oate---CoA ligase: ET475_01820.
* (25R)-3-Oxocholest-4-en-26-oate <=> (25R)-3-Oxocholest-4-en-26-oyl-CoA. (25R)-3-Oxocholest-4-en-26-oate + ATP + CoA <=> (25R)-3-Oxocholest-4-en-26-oyl-CoA + AMP + Diphosphate (R13461, EC 6.2.1.42). Catalysed by 3-oxocholest-4-en-26-oate---CoA ligase: ET475_01820.
* D-Glucuronate <=> D-Fructuronate (R01482, EC 5.3.1.12). Catalysed by glucuronate isomerase: uxaC.
* L-Homoserine <=> O-Phospho-L-homoserine. ATP + L-Homoserine <=> ADP + O-Phospho-L-homoserine (R01771, EC 2.7.1.39). Catalysed by homoserine kinase: ET475_12480.
* O-Phospho-L-homoserine <=> L-Threonine. O-Phospho-L-homoserine + H2O <=> L-Threonine + Orthophosphate (R01466, EC 4.2.3.1). Catalysed by threonine synthase: ET475_12475.
* L-Threonine <=> Glycine. L-Threonine <=> Glycine + Acetaldehyde (R00751, EC 4.1.2.48). Catalysed by threonine aldolase: ET475_09385.
* L-Homoserine <=> L-Aspartate 4-semialdehyde. L-Homoserine + NAD+ <=> L-Aspartate 4-semialdehyde + NADH + H+ (R01773, EC 1.1.1.3). Catalysed by homoserine dehydrogenase: ET475_12470.
* L-Homoserine <=> L-Aspartate 4-semialdehyde. L-Homoserine + NADP+ <=> L-Aspartate 4-semialdehyde + NADPH + H+ (R01775, EC 1.1.1.3). Catalysed by homoserine dehydrogenase: ET475_12470.
* L-Homoserine <=> O-Succinyl-L-homoserine. Succinyl-CoA + L-Homoserine <=> CoA + O-Succinyl-L-homoserine (R01777, EC 2.3.1.46). Catalysed by homoserine O-acetyltransferase/O-succinyltransferase: ET475_12320.
* Androstenedione <=> Androsta-1,4-diene-3,17-dione. Androstenedione + Acceptor <=> Androsta-1,4-diene-3,17-dione + Reduced acceptor (R09884, EC 1.3.99.4). Catalysed by 3-oxosteroid 1-dehydrogenase: ET475_04340.
* L-Rhamnose <=> L-Rhamnulose (R02437, EC 5.3.1.14). Catalysed by L-rhamnose isomerase / sugar isomerase: rhaI (ET475_03285).
* L-Rhamnulose <=> L-Rhamnulose 1-phosphate. ATP + L-Rhamnulose <=> ADP + L-Rhamnulose 1-phosphate (R03014, EC 2.7.1.5). Catalysed by rhamnulokinase: ET475_03305.
* (S)-Lactate <=> Pyruvate. (S)-Lactate + NAD+ <=> Pyruvate + NADH + H+ (R00703, EC 1.1.1.27). Catalysed by L-lactate dehydrogenase: ET475_08535.
* 2-Dehydro-3-deoxy-L-rhamnonate <=> 2,4-Diketo-3-deoxy-L-fuconate. 2-Dehydro-3-deoxy-L-rhamnonate + NAD+ <=> 2,4-Diketo-3-deoxy-L-fuconate + NADH + H+ (R11339, EC 1.1.1.401). Catalysed by 2-dehydro-3-deoxy-L-rhamnonate dehydrogenase (NAD+): ET475_04325.
* 2,4-Diketo-3-deoxy-L-fuconate <=> (S)-Lactate. 2,4-Diketo-3-deoxy-L-fuconate + H2O <=> (S)-Lactate + Pyruvate (R10691, EC 3.7.1.26). Catalysed by 2,4-didehydro-3-deoxy-L-rhamnonate hydrolase: ET475_00335, ET475_12760.
* D-Mannonate <=> D-Fructuronate. D-Mannonate + NAD+ <=> D-Fructuronate + NADH + H+ (R02454, EC 1.1.1.57). Catalysed by fructuronate reductase: ET475_02190, ET475_07770.
* N-Succinyl-LL-2,6-diaminoheptanedioate <=> LL-2,6-Diaminoheptanedioate. N-Succinyl-LL-2,6-diaminoheptanedioate + H2O <=> Succinate + LL-2,6-Diaminoheptanedioate (R02734, EC 3.5.1.18). Catalysed by succinyl-diaminopimelate desuccinylase: ET475_14150.
* LL-2,6-Diaminoheptanedioate <=> meso-2,6-Diaminoheptanedioate (R02735, EC 5.1.1.7). Catalysed by diaminopimelate epimerase: ET475_12980.
* meso-2,6-Diaminoheptanedioate <=> L-Lysine. meso-2,6-Diaminoheptanedioate <=> L-Lysine + CO2 (R00451, EC 4.1.1.20). Catalysed by diaminopimelate decarboxylase: lysA (ET475_12465).
* Vanillate <=> 3,4-Dihydroxybenzoate. Vanillate + Tetrahydrofolate <=> 3,4-Dihydroxybenzoate + 5-Methyltetrahydrofolate (R10136, EC 2.1.1.341). Catalysed by vanillate/3-O-methylgallate O-demethylase: ET475_01815, ET475_04585.
* D-Fructose <=> D-Fructose 1-phosphate. Protein N(pi)-phospho-L-histidine + D-Fructose <=> Protein histidine + D-Fructose 1-phosphate (R03232, EC 2.7.1.202). Catalysed by fructose PTS system EIIBC or EIIC component: ET475_05575.
* 2-Carboxy-2,5-dihydro-5-oxofuran-2-acetate <=> 3-Carboxy-cis,cis-muconate (R03307, EC 5.5.1.2). Catalysed by 3-carboxy-cis,cis-muconate cycloisomerase: ET475_04400.
* 2-Carboxy-2,5-dihydro-5-oxofuran-2-acetate <=> 2-Oxo-2,3-dihydrofuran-5-acetate. 2-Carboxy-2,5-dihydro-5-oxofuran-2-acetate <=> 2-Oxo-2,3-dihydrofuran-5-acetate + CO2 (R03470, EC 4.1.1.44). Catalysed by 4-carboxymuconolactone decarboxylase: pcaC (ET475_04390), ET475_04630.
* D-Allose 6-phosphate <=> D-Allulose 6-phosphate (R09030, EC 5.3.1.6). Catalysed by ribose 5-phosphate isomerase B: ET475_09050, ET475_16785.
* 3-Hydroxy-3-(4-methylpent-3-en-1-yl)glutaryl-CoA <=> 7-Methyl-3-oxo-6-octenoyl-CoA. 3-Hydroxy-3-(4-methylpent-3-en-1-yl)glutaryl-CoA <=> 7-Methyl-3-oxo-6-octenoyl-CoA + Acetate (R08090, EC 4.1.3.4). Catalysed by hydroxymethylglutaryl-CoA lyase: ET475_14545.
* 7-Methyl-3-oxo-6-octenoyl-CoA <=> 5-Methylhex-4-enoyl-CoA + Acetyl-CoA. 7-Methyl-3-oxo-6-octenoyl-CoA + CoA <=> 5-Methylhex-4-enoyl-CoA + Acetyl-CoA (R08091, EC 2.3.1.16). Catalysed by acetyl-CoA acyltransferase: ET475_03625, ET475_15815.
* (2E)-5-Methylhexa-2,4-dienoyl-CoA <=> 3-Hydroxy-5-methylhex-4-enoyl-CoA. (2E)-5-Methylhexa-2,4-dienoyl-CoA + H2O <=> 3-Hydroxy-5-methylhex-4-enoyl-CoA (R08093, EC 4.2.1.17). Catalysed by enoyl-CoA hydratase: ET475_03550.
* 3-Hydroxy-5-methylhex-4-enoyl-CoA <=> 5-Methyl-3-oxo-4-hexenoyl-CoA. 3-Hydroxy-5-methylhex-4-enoyl-CoA + NAD+ <=> 5-Methyl-3-oxo-4-hexenoyl-CoA + NADH + H+ (R08094, EC 1.1.1.35). Catalysed by 3-hydroxyacyl-CoA dehydrogenase: ET475_06135.
* 5-Methyl-3-oxo-4-hexenoyl-CoA <=> 3-Methylcrotonyl-CoA. 5-Methyl-3-oxo-4-hexenoyl-CoA + CoA <=> 3-Methylcrotonyl-CoA + Acetyl-CoA (R08095, EC 2.3.1.16). Catalysed by acetyl-CoA acyltransferase: ET475_03625, ET475_15815.
* O-Phospho-L-serine <=> 3-Phosphonooxypyruvate. O-Phospho-L-serine + 2-Oxoglutarate <=> 3-Phosphonooxypyruvate + L-Glutamate (R04173, EC 2.6.1.52). Catalysed by phosphoserine aminotransferase: ET475_01075.
* 2,3,4,5-Tetrahydrodipicolinate <=> (2S,4S)-4-Hydroxy-2,3,4,5-tetrahydrodipicolinate. 2,3,4,5-Tetrahydrodipicolinate + NAD+ + H2O <=> (2S,4S)-4-Hydroxy-2,3,4,5-tetrahydrodipicolinate + NADH + H+ (R04198, EC 1.17.1.8). Catalysed by 4-hydroxy-tetrahydrodipicolinate reductase: dapB (ET475_12840).
* 2,3,4,5-Tetrahydrodipicolinate <=> (2S,4S)-4-Hydroxy-2,3,4,5-tetrahydrodipicolinate. 2,3,4,5-Tetrahydrodipicolinate + NADP+ + H2O <=> (2S,4S)-4-Hydroxy-2,3,4,5-tetrahydrodipicolinate + NADPH + H+ (R04199, EC 1.17.1.8). Catalysed by 4-hydroxy-tetrahydrodipicolinate reductase: dapB.
* Protoanemonin <=> cis-Acetylacrylate. Protoanemonin + H2O <=> cis-Acetylacrylate (R05510, EC 3.1.1.45). Catalysed by carboxymethylenebutenolidase: ET475_13115.
* 2,3,4,5-Tetrahydrodipicolinate <=> N-Succinyl-2-L-amino-6-oxoheptanedioate. Succinyl-CoA + 2,3,4,5-Tetrahydrodipicolinate + H2O <=> CoA + N-Succinyl-2-L-amino-6-oxoheptanedioate (R04365, EC 2.3.1.117). Catalysed by 2,3,4,5-tetrahydropyridine-2,6-dicarboxylate N-succinyltransferase: dapD (ET475_14145).
* N-Succinyl-LL-2,6-diaminoheptanedioate <=> N-Succinyl-2-L-amino-6-oxoheptanedioate. N-Succinyl-LL-2,6-diaminoheptanedioate + 2-Oxoglutarate <=> N-Succinyl-2-L-amino-6-oxoheptanedioate + L-Glutamate (R04475, EC 2.6.1.17). Catalysed by acetylornithine/N-succinyldiaminopimelate aminotransferase: ET475_13135; N-succinyldiaminopimelate aminotransferase: ET475_14315.
* (1E,3E)-4-Hydroxybuta-1,3-diene-1,2,4-tricarboxylate <=> (1E)-4-Oxobut-1-ene-1,2,4-tricarboxylate. (1E)-4-Oxobut-1-ene-1,2,4-tricarboxylate <=> (1E,3E)-4-Hydroxybuta-1,3-diene-1,2,4-tricarboxylate (R07839, EC 5.3.2.8). Catalysed by 4-oxalomesaconate tautomerase: ET475_01800.
* cis-4-Carboxymethylenebut-2-en-4-olide <=> 2-Maleylacetate. cis-4-Carboxymethylenebut-2-en-4-olide + H2O <=> 2-Maleylacetate (R03893, EC 3.1.1.45). Catalysed by carboxymethylenebutenolidase: ET475_13115.
* 3-Sulfocatechol <=> 2-Hydroxymuconate. 3-Sulfocatechol + Oxygen + H2O <=> 2-Hydroxymuconate + Sulfite (R07795, EC 1.13.11.2). Catalysed by catechol 2,3-dioxygenase: ET475_04270; catechol 2,3-dioxygenase: ET475_06240.
* Chloroacetaldehyde <=> Chloroacetic acid. Chloroacetaldehyde + NAD+ + H2O <=> Chloroacetic acid + NADH + H+ (R05286, EC 1.2.1.3). Catalysed by aldehyde dehydrogenase (NAD+): ET475_12690.
* trans-3-Chloro-2-propene-1-ol <=> trans-3-Chloroallyl aldehyde. trans-3-Chloro-2-propene-1-ol + NAD+ <=> trans-3-Chloroallyl aldehyde + NADH + H+ (R05233, EC 1.1.1.1). Catalysed by alcohol dehydrogenase: ET475_01990; alcohol dehydrogenase, propanol-preferring: ET475_09990, adhP.
* trans-3-Chloroallyl aldehyde <=> trans-3-Chloroacrylic acid. trans-3-Chloroallyl aldehyde + H2O <=> trans-3-Chloroacrylic acid + 2 H+ (R05237, EC 1.2.1.3). Catalysed by aldehyde dehydrogenase (NAD+): ET475_12690.
* cis-3-Chloro-2-propene-1-ol <=> cis-3-Chloroallyl aldehyde. cis-3-Chloro-2-propene-1-ol + NAD+ <=> cis-3-Chloroallyl aldehyde + NADH + H+ (R05234, EC 1.1.1.1). Catalysed by alcohol dehydrogenase: ET475_01990; alcohol dehydrogenase, propanol-preferring: ET475_09990, adhP.
* cis-3-Chloroallyl aldehyde <=> cis-3-Chloroacrylic acid. cis-3-Chloroallyl aldehyde + H2O <=> cis-3-Chloroacrylic acid + 2 H+ (R05238, EC 1.2.1.3). Catalysed by aldehyde dehydrogenase (NAD+): ET475_12690.
* 3-Vinylcatechol <=> 2-Hydroxy-6-oxoocta-2,4,7-trienoate. 3-Vinylcatechol + Oxygen <=> 2-Hydroxy-6-oxoocta-2,4,7-trienoate (R05404, EC 1.13.11.2). Catalysed by catechol 2,3-dioxygenase: ET475_04270; catechol 2,3-dioxygenase: ET475_06240.
* Benzoylacetyl-CoA <=> Benzoyl-CoA. Benzoylacetyl-CoA + CoA <=> Benzoyl-CoA + Acetyl-CoA (R05506, EC 2.3.1.16). Catalysed by acetyl-CoA acyltransferase: ET475_03625, ET475_15815.
* Phenylpropanoate <=> cis-3-(Carboxy-ethyl)-3,5-cyclo-hexadiene-1,2-diol. Phenylpropanoate + Oxygen + NADH + H+ <=> cis-3-(Carboxy-ethyl)-3,5-cyclo-hexadiene-1,2-diol + NAD+ (R06782, EC 1.14.12.19). Catalysed by 3-phenylpropionate/trans-cinnamate dioxygenase ferredoxin reductase component: ET475_01115; 3-phenylpropionate/trans-cinnamate dioxygenase ferredoxin component: ET475_17200.
* 4-Chlorocatechol <=> 5-Chloro-2-hydroxymuconic semialdehyde. 4-Chlorocatechol + Oxygen <=> 5-Chloro-2-hydroxymuconic semialdehyde (R05406, EC 1.13.11.2). Catalysed by catechol 2,3-dioxygenase: ET475_04270; catechol 2,3-dioxygenase: ET475_06240.
* cis-2-Chloro-4-carboxymethylenebut-2-en-1,4-olide <=> 2-Chloromaleylacetate. cis-2-Chloro-4-carboxymethylenebut-2-en-1,4-olide + H2O <=> 2-Chloromaleylacetate (R05511, EC 3.1.1.45). Catalysed by carboxymethylenebutenolidase: ET475_13115.
* trans-4-Carboxymethylenebut-2-en-4-olide <=> 2-Maleylacetate. trans-4-Carboxymethylenebut-2-en-4-olide + H2O <=> 2-Maleylacetate (R06838, EC 3.1.1.45). Catalysed by carboxymethylenebutenolidase: ET475_13115.
* D-Mannonate <=> 2-Dehydro-3-deoxy-D-gluconate. D-Mannonate <=> 2-Dehydro-3-deoxy-D-gluconate + H2O (R05606, EC 4.2.1.8). Catalysed by mannonate dehydratase: ET475_02155, ET475_06880, ET475_07765.
* 2,5-Dichloro-carboxymethylenebut-2-en-4-olide <=> 2,5-Dichloro-4-oxohex-2-enedioate. 2,5-Dichloro-carboxymethylenebut-2-en-4-olide + H2O <=> 2,5-Dichloro-4-oxohex-2-enedioate (R06835, EC 3.1.1.45). Catalysed by carboxymethylenebutenolidase: ET475_13115.
* 1-Hydroxymethylnaphthalene <=> 1-Naphthaldehyde. 1-Hydroxymethylnaphthalene + NAD+ <=> 1-Naphthaldehyde + NADH + H+ (R06917, EC 1.1.1.1). Catalysed by alcohol dehydrogenase: ET475_01990; alcohol dehydrogenase, propanol-preferring: ET475_09990, adhP.
* (2-Naphthyl)methanol <=> 2-Naphthaldehyde. (2-Naphthyl)methanol + NAD+ <=> 2-Naphthaldehyde + NADH + H+ (R06927, EC 1.1.1.1). Catalysed by alcohol dehydrogenase: ET475_01990; alcohol dehydrogenase, propanol-preferring: ET475_09990, adhP.
* 2-Phenylacetamide <=> Phenylacetic acid. 2-Phenylacetamide + H2O <=> Phenylacetic acid + Ammonia (R02540, EC 3.5.1.4). Catalysed by amidase: ET475_11570.
* Benzamide <=> Benzoate. Benzamide + H2O <=> Benzoate + Ammonia (R05590, EC 3.5.1.4). Catalysed by amidase: ET475_11570.
* Trinitrotoluene <=> 4-Hydroxylamino-2,6-dinitrotoluene. Trinitrotoluene + 2 NADPH + 2 H+ <=> 4-Hydroxylamino-2,6-dinitrotoluene + 2 NADP+ + H2O (R08014, EC 1.-.-.-). Catalysed by N-ethylmaleimide reductase: ET475_07820.
* Trinitrotoluene <=> 4-Hydroxylamino-2,6-dinitrotoluene. Trinitrotoluene + 2 NADH + 2 H+ <=> 4-Hydroxylamino-2,6-dinitrotoluene + 2 NAD+ + H2O (R08017, EC 1.-.-.-). Catalysed by N-ethylmaleimide reductase: ET475_07820.
* Trinitrotoluene <=> 2-Hydroxylamino-4,6-dinitrotoluene. Trinitrotoluene + 2 NADH + 2 H+ <=> 2-Hydroxylamino-4,6-dinitrotoluene + 2 NAD+ + H2O (R08042, EC 1.-.-.-). Catalysed by N-ethylmaleimide reductase: ET475_07820.
* Links (R)-(+)-Citronellal and Citronellate. (R)-(+)-Citronellal + NAD+ + H2O <=> Citronellate + NADH + H+ (R08087, EC 1.2.1.-). Catalysed by citronellol/citronellal dehydrogenase: ET475_03815.
* Links (S)-(-)-Citronellal and Citronellate. (S)-(-)-Citronellal + NAD+ + H2O <=> Citronellate + NADH + H+ (R08096, EC 1.2.1.-). Catalysed by citronellol/citronellal dehydrogenase: ET475_03815.
* 5-Fluoromuconolactone <=> 2-Maleylacetate. 5-Fluoromuconolactone + H2O <=> 2-Maleylacetate + Hydrofluoric acid (R08120, EC 3.1.1.45). Catalysed by carboxymethylenebutenolidase: ET475_13115.
* 4-Fluoromuconolactone <=> 2-Maleylacetate. 4-Fluoromuconolactone + H2O <=> 2-Maleylacetate + Hydrofluoric acid (R08121, EC 3.1.1.45). Catalysed by carboxymethylenebutenolidase: ET475_13115.
* L-Fucose <=> L-Fucono-1,5-lactone. L-Fucose + NAD+ <=> L-Fucono-1,5-lactone + NADH + H+ (R08926, EC 1.1.1.122). Catalysed by D-threo-aldose 1-dehydrogenase: ET475_00325.
* L-Fuconate <=> 2-Dehydro-3-deoxy-L-fuconate. L-Fuconate <=> 2-Dehydro-3-deoxy-L-fuconate + H2O (R03688, EC 4.2.1.68). Catalysed by L-fuconate dehydratase: ET475_00330.
* 2,3,5-Trichlorodienelactone <=> 2,3,5-Trichloromaleylacetate. 2,3,5-Trichlorodienelactone + H2O <=> 2,3,5-Trichloromaleylacetate (R09136, EC 3.1.1.45). Catalysed by carboxymethylenebutenolidase: ET475_13115.
* 3-Chloro-2-methyldienelactone <=> 3-Chloro-2-methylmaleylacetate. 3-Chloro-2-methyldienelactone + H2O <=> 3-Chloro-2-methylmaleylacetate (R09220, EC 3.1.1.45). Catalysed by carboxymethylenebutenolidase: ET475_13115.
* 2-Chloro-5-methyl-cis-dienelactone <=> 2-Chloro-5-methylmaleylacetate. 2-Chloro-5-methyl-cis-dienelactone + H2O <=> 2-Chloro-5-methylmaleylacetate (R09222, EC 3.1.1.45). Catalysed by carboxymethylenebutenolidase: ET475_13115.
* 3-O-Methylgallate <=> Gallate. 3-O-Methylgallate + Tetrahydrofolate <=> Gallate + 5-Methyltetrahydrofolate (R09271, EC 2.1.1.341). Catalysed by vanillate/3-O-methylgallate O-demethylase: ET475_01815, ET475_04585.
* 1D-chiro-Inositol <=> 1-Keto-D-chiro-inositol. 1D-chiro-Inositol + NAD+ <=> 1-Keto-D-chiro-inositol + NADH + H+ (R09951, EC 1.1.1.369). Catalysed by myo-inositol 2-dehydrogenase / D-chiro-inositol 1-dehydrogenase: ET475_03740, iolG, ET475_06385.
* Links beta-Citronellol and (R)-(+)-Citronellal. beta-Citronellol + NAD+ <=> (R)-(+)-Citronellal + NADH + H+ (R10125, EC 1.1.1.-). Catalysed by citronellol/citronellal dehydrogenase: ET475_03815.
* Links (-)-Citronellol and (S)-(-)-Citronellal. (-)-Citronellol + NAD+ <=> (S)-(-)-Citronellal + NADH + H+ (R10126, EC 1.1.1.-). Catalysed by citronellol/citronellal dehydrogenase: ET475_03815.
* Methanesulfonic acid <=> Sulfite. Methanesulfonic acid + Reduced FMN + Oxygen <=> FMN + Sulfite + H2O + Formaldehyde (R10206, EC 1.14.14.34, 1.14.14.5). Catalysed by FMN reductase: ET475_06030, ET475_12810; alkanesulfonate monooxygenase: ET475_04780, ET475_04785.
* 3,24-Dioxocholest-4-en-26-oyl-CoA <=> 3-Oxochol-4-en-24-oyl-CoA. 3,24-Dioxocholest-4-en-26-oyl-CoA + CoA <=> 3-Oxochol-4-en-24-oyl-CoA + Propanoyl-CoA (R13467, EC 2.3.1.16). Catalysed by acetyl-CoA acyltransferase: ET475_03625, ET475_15815.
* 3,22-Dioxochol-4-en-24-oyl-CoA <=> 3-Oxopregnene-20-carboxyl-CoA. 3,22-Dioxochol-4-en-24-oyl-CoA + CoA <=> 3-Oxopregnene-20-carboxyl-CoA + Acetyl-CoA (R13471, EC 2.3.1.16). Catalysed by acetyl-CoA acyltransferase: ET475_03625, ET475_15815.
* 3-[(3aS,4S,5R,7aS)-5-Hydroxy-7a-methyl-1-oxooctahydro-1H-inden-4-yl]-3-oxopropanoyl-CoA <=> (3aS,4S,5R,7aS)-5-Hydroxy-7a-methyl-1-oxooctahydro-1H-indene-4-carboxyl-CoA + Acetyl-CoA. 3-[(3aS,4S,5R,7aS)-5-Hydroxy-7a-methyl-1-oxooctahydro-1H-inden-4-yl]-3-oxopropanoyl-CoA + CoA <=> (3aS,4S,5R,7aS)-5-Hydroxy-7a-methyl-1-oxooctahydro-1H-indene-4-carboxyl-CoA + Acetyl-CoA (R13479, EC 2.3.1.16). Catalysed by acetyl-CoA acyltransferase: ET475_03625, ET475_15815.
* 9-Carboxy-6-methyl-3,7-dioxononanoyl-CoA <=> 7-Carboxy-4-methyl-5-oxoheptanoyl-CoA. 9-Carboxy-6-methyl-3,7-dioxononanoyl-CoA + CoA <=> 7-Carboxy-4-methyl-5-oxoheptanoyl-CoA + Acetyl-CoA (R13483, EC 2.3.1.16). Catalysed by acetyl-CoA acyltransferase: ET475_03625, ET475_15815.

Other genes on the map
* ET475_09820: 5-dehydro-4-deoxy-D-glucuronate isomerase [K01815; EC 5.3.1.17]

Modules complete in this genome
* Pentose phosphate pathway (Pentose phosphate cycle) (M00004)
* Pentose phosphate pathway, oxidative phase, glucose-6P => ribulose-5P (M00006)
* Pentose phosphate pathway, non-oxidative phase, fructose-6P => ribose-5P (M00007)
* Dissimilatory nitrate reduction, nitrate => ammonia (M00530)
* Phosphate acetyltransferase-acetate kinase pathway, acetyl-CoA => acetate (M00579)
* Methylcitrate cycle (M00982)

Related pathways
* Glycolysis / Gluconeogenesis; Citrate cycle (TCA cycle); Pentose phosphate pathway; Fructose and mannose metabolism; Ascorbate and aldarate metabolism; Purine metabolism; Glycine, serine and threonine metabolism; Lysine biosynthesis; Lysine degradation; Tyrosine metabolism; Phenylalanine metabolism; Chlorocyclohexane and chlorobenzene degradation; Benzoate degradation; Fluorobenzoate degradation; Inositol phosphate metabolism; Pyruvate metabolism; Xylene degradation; Toluene degradation; Chloroalkane and chloroalkene degradation; Naphthalene degradation; Aminobenzoate degradation; Glyoxylate and dicarboxylate metabolism; Nitrotoluene degradation; Styrene degradation; Methane metabolism; Carbon fixation by Calvin cycle; Other carbon fixation pathways; Vitamin B6 metabolism; Nicotinate and nicotinamide metabolism; Pinene, camphor and geraniol degradation; Nitrogen metabolism; Sulfur metabolism; Caprolactam degradation
